Fructose and mannose metabolism in an organism or community that the file does not name
Subsystem of Pseudomonas_E_sp__S8_bc07__testmultiplegenomes_RAST_fbamodel_SEED_model (TheMEMOLab/SalmonMicrobialGenomeAtlas_SMGA), a genome-scale metabolic model of an organism or community that the file does not name. It holds 9 reactions and 11 genes.
The model file names no subsystems; reactions are grouped by the subsystem or pathway that their identifiers have in BiGG, VMH, KEGG or MetaCyc, so a group may be only a fragment of its pathway.

1. D-Fructose 1-phosphate D-glyceraldehyde-3-phosphate-lyase, EC 4.1.2.13
   D-fructose-1-phosphate <-> Glycerone-phosphate + D-Glyceraldehyde  (cytosol_0)
   Genes: Pseudomonas_E_sp._S8_bc07__testmultiplegenomes.RAST.CDS.5015

2. ATP:D-fructose-1-phosphate 6-phosphotransferase, EC 2.7.1.56
   ATP + D-fructose-1-phosphate -> ADP + H+ + D-fructose-1,6-bisphosphate  (cytosol_0)
   Genes: Pseudomonas_E_sp._S8_bc07__testmultiplegenomes.RAST.CDS.3567

3. D-sorbitol-6-phosphate:NAD 2-oxidoreductase, EC 1.1.1.140
   NAD + Sorbitol 6-phosphate <-> NADH + H+ + D-fructose-6-phosphate  (cytosol_0)
   Genes: Pseudomonas_E_sp._S8_bc07__testmultiplegenomes.RAST.CDS.1547

4. D-Mannitol:NAD+ 2-oxidoreductase, EC 1.1.1.11, 1.1.1.124, 1.1.1.138
   NAD + D-Mannitol <-> NADH + H+ + D-Fructose  (cytosol_0)
   Genes: Pseudomonas_E_sp._S8_bc07__testmultiplegenomes.RAST.CDS.903

5. D-Mannose 6-phosphate 1,6-phosphomutase, EC 5.4.2.8
   D-mannose-6-phosphate <-> D-Mannose1-phosphate  (cytosol_0)
   Genes: Pseudomonas_E_sp._S8_bc07__testmultiplegenomes.RAST.CDS.4720 or Pseudomonas_E_sp._S8_bc07__testmultiplegenomes.RAST.CDS.6868

6. GTP:alpha-D-mannose-1-phosphate guanylyltransferase, EC 2.7.7.13
   GTP + D-Mannose1-phosphate -> PPi + GDP-mannose  (cytosol_0)
   Genes: Pseudomonas_E_sp._S8_bc07__testmultiplegenomes.RAST.CDS.3393 or Pseudomonas_E_sp._S8_bc07__testmultiplegenomes.RAST.CDS.4559

7. GDP mannose 4 6 hydro lyase GDP 4 dehydro 6 deoxy D mannose forming, EC 4.2.1.47
   GDP-mannose -> H2O + GDP-4-dehydro-D-rhamnose  (cytosol_0)
   Genes: Pseudomonas_E_sp._S8_bc07__testmultiplegenomes.RAST.CDS.4560 or Pseudomonas_E_sp._S8_bc07__testmultiplegenomes.RAST.CDS.4561

8. GDP-D-mannose:NAD+ 6-oxidoreductase, EC 1.1.1.132
   H2O + 2 NAD + GDP-mannose <-> 2 NADH + 3 H+ + GDP-D-mannuronate  (cytosol_0)
   Genes: Pseudomonas_E_sp._S8_bc07__testmultiplegenomes.RAST.CDS.3381

9. GDP:D-mannose-1-phosphate guanylyltransferase, EC 2.7.7.22
   GDP + D-Mannose1-phosphate -> Phosphate + GDP-mannose  (cytosol_0)
   Genes: Pseudomonas_E_sp._S8_bc07__testmultiplegenomes.RAST.CDS.4559 or Pseudomonas_E_sp._S8_bc07__testmultiplegenomes.RAST.CDS.3393